378_genome (pavan-kumar-s/community_modelling): long-chain fatty acid activation
Organism: an organism or community that the file does not name
33 reactions and 1 gene.

1. Butanoate:CoA ligase (AMP-forming) (rxn00873_c0), EC 6.2.1.3
   ATP + CoA + Butyrate -> H+ + AMP + PPi + Butyryl-CoA  (cytosol)
   Genes: NODE_2_464024_465607

2. Palmitate:CoA ligase (AMP-forming) (rxn00947_c0), EC 6.2.1.3
   ATP + CoA + Palmitate -> H+ + AMP + PPi + Palmitoyl-CoA  (cytosol)
   Genes: NODE_2_464024_465607

3. FACOAL140(ISO) (rxn05247_c0), EC 6.2.1.3
   ATP + CoA + fa1 -> AMP + PPi + fa1coa  (cytosol)
   Genes: NODE_2_464024_465607

4. FACOAL150(anteiso) (rxn05248_c0), EC 6.2.1.3
   ATP + CoA + fa4 -> AMP + PPi + fa4coa  (cytosol)
   Genes: NODE_2_464024_465607

5. FACOAL150(ISO) (rxn05249_c0), EC 6.2.1.3
   ATP + CoA + fa3 -> AMP + PPi + fa3coa  (cytosol)
   Genes: NODE_2_464024_465607

6. FACOAL160(ISO) (rxn05250_c0), EC 6.2.1.3
   ATP + CoA + fa6 -> AMP + PPi + fa6coa  (cytosol)
   Genes: NODE_2_464024_465607

7. FACOAL170(anteiso) (rxn05251_c0), EC 6.2.1.3
   ATP + CoA + fa12 -> AMP + PPi + fa12coa  (cytosol)
   Genes: NODE_2_464024_465607

8. FACOAL170(ISO) (rxn05252_c0), EC 6.2.1.3
   ATP + CoA + fa11 -> AMP + PPi + fa11coa  (cytosol)
   Genes: NODE_2_464024_465607

9. acyl-coenzyme A ligase (rxn05736_c0), EC 6.2.1.3
   ATP + CoA + Myristic acid -> H+ + AMP + PPi + Myristoyl-CoA  (cytosol)
   Genes: NODE_2_464024_465607

10. fatty-acid-CoA ligase (decanoate transport via vectoral Co-A coupling) (rxn08448_c0), EC 6.2.1.3
   ATP [cytosol] + CoA [cytosol] + H+ [extracellular space] + Decanoate [extracellular space] -> 2 H+ [cytosol] + AMP [cytosol] + PPi [cytosol] + Decanoyl-CoA [cytosol]
   Genes: NODE_2_464024_465607

11. fatty-acid-CoA ligase (dodecanoate transport via vectoral Co-A coupling) (rxn08449_c0), EC 6.2.1.3
   ATP [cytosol] + CoA [cytosol] + H+ [extracellular space] + ddca [extracellular space] -> 2 H+ [cytosol] + AMP [cytosol] + PPi [cytosol] + Lauroyl-CoA [cytosol]
   Genes: NODE_2_464024_465607

12. fatty-acid-CoA ligase (tetradecanoate transport via vectoral Co-A coupling) (rxn08450_c0), EC 6.2.1.3
   ATP [cytosol] + CoA [cytosol] + H+ [extracellular space] + Myristic acid [extracellular space] -> 2 H+ [cytosol] + AMP [cytosol] + PPi [cytosol] + Myristoyl-CoA [cytosol]
   Genes: NODE_2_464024_465607

13. fatty-acid-CoA ligase (tetradecenoate transport via vectoral Co-A coupling) (rxn08451_c0), EC 6.2.1.3
   ATP [cytosol] + CoA [cytosol] + H+ [extracellular space] + tetradecenoate [extracellular space] -> H+ [cytosol] + AMP [cytosol] + PPi [cytosol] + Tetradecenoyl-CoA [cytosol]
   Genes: NODE_2_464024_465607

14. fatty-acid-CoA ligase (hexadecanoate transport via vectoral Co-A coupling) (rxn08452_c0), EC 6.2.1.3
   ATP [cytosol] + CoA [cytosol] + H+ [extracellular space] + Palmitate [extracellular space] -> 2 H+ [cytosol] + AMP [cytosol] + PPi [cytosol] + Palmitoyl-CoA [cytosol]
   Genes: NODE_2_464024_465607

15. fatty-acid-CoA ligase (hexadecenoate transport via vectoral Co-A coupling) (rxn08453_c0), EC 6.2.1.3
   ATP [cytosol] + CoA [cytosol] + H+ [extracellular space] + hexadecenoate [extracellular space] -> H+ [cytosol] + AMP [cytosol] + PPi [cytosol] + Hexadecenoyl-CoA [cytosol]
   Genes: NODE_2_464024_465607

16. fatty-acid-CoA ligase (octadecanoate transport via vectoral Co-A coupling) (rxn08454_c0), EC 6.2.1.3
   ATP [cytosol] + CoA [cytosol] + H+ [extracellular space] + ocdca [extracellular space] -> 2 H+ [cytosol] + AMP [cytosol] + PPi [cytosol] + strcoa [cytosol]
   Genes: NODE_2_464024_465607

17. fatty-acid-CoA ligase (octadecenoate transport via vectoral Co-A coupling) (rxn08455_c0), EC 6.2.1.3
   ATP [cytosol] + CoA [cytosol] + H+ [extracellular space] + octadecenoate [extracellular space] -> H+ [cytosol] + AMP [cytosol] + PPi [cytosol] + Octadecenoyl-CoA [cytosol]
   Genes: NODE_2_464024_465607

18. fatty-acid-CoA ligase (hexanoate transport via vectoral Co-A coupling) (rxn08456_c0), EC 6.2.1.3
   ATP [cytosol] + CoA [cytosol] + H+ [extracellular space] + Hexanoate [extracellular space] -> 2 H+ [cytosol] + AMP [cytosol] + PPi [cytosol] + Hexanoyl-CoA [cytosol]
   Genes: NODE_2_464024_465607

19. fatty-acid-CoA ligase (octanoate transport via vectoral Co-A coupling) (rxn08457_c0), EC 6.2.1.3
   ATP [cytosol] + CoA [cytosol] + H+ [extracellular space] + octanoate [extracellular space] -> 2 H+ [cytosol] + AMP [cytosol] + PPi [cytosol] + Octanoyl-CoA [cytosol]
   Genes: NODE_2_464024_465607

20. octanoyl-CoA ligase (rxn09444_c0), EC 6.2.1.3
   ATP + CoA + octanoate -> H+ + AMP + PPi + Octanoyl-CoA  (cytosol)
   Genes: NODE_2_464024_465607

21. fatty-acid--CoA ligase (octadecynoate) (rxn09447_c0), EC 6.2.1.3
   ATP + CoA + octadecynoate -> AMP + PPi + Octadecynoyl-CoA  (cytosol)
   Genes: NODE_2_464024_465607

22. acyl-coenzyme A ligase (rxn09449_c0), EC 6.2.1.3
   ATP + CoA + ocdca -> H+ + AMP + PPi + strcoa  (cytosol)
   Genes: NODE_2_464024_465607

23. acyl-coenzyme A ligase (rxn09452_c0), EC 6.2.1.3
   ATP + CoA + ddca -> H+ + AMP + PPi + Lauroyl-CoA  (cytosol)
   Genes: NODE_2_464024_465607

24. fatty-acid--CoA ligase (decanoate), peroxisomal (rxn09453_c0), EC 6.2.1.3
   ATP + CoA + Decanoate -> H+ + AMP + PPi + Decanoyl-CoA  (cytosol)
   Genes: NODE_2_464024_465607

25. fatty-acid--CoA ligase (Iso-C16:1) (rxn10019_c0), EC 6.2.1.3
   ATP + CoA + Fatty acid (Iso-C16:1) <-> H+ + AMP + PPi + Iso-C16:1 CoA  (cytosol)
   Genes: NODE_2_464024_465607

26. fatty-acid--CoA ligase (anteiso-C17:1) (rxn10020_c0), EC 6.2.1.3
   ATP + CoA + Fatty acid (Anteiso-C17:1) <-> H+ + AMP + PPi + Anteiso-C17:1 CoA  (cytosol)
   Genes: NODE_2_464024_465607

27. fatty-acid--CoA ligase (Iso-C17:1) (rxn10021_c0), EC 6.2.1.3
   ATP + CoA + Fatty acid (Iso-C17:1) <-> H+ + AMP + PPi + Iso-C17:1 CoA  (cytosol)
   Genes: NODE_2_464024_465607

28. fatty-acid--CoA ligase (Iso-C14:0) (rxn10404_c0), EC 6.2.1.3
   ATP + CoA + fa1 -> AMP + PPi + Iso-C14:0 CoA  (cytosol)
   Genes: NODE_2_464024_465607

29. fatty-acid--CoA ligase (anteiso-C15:0) (rxn10405_c0), EC 6.2.1.3
   ATP + CoA + fa4 -> AMP + PPi + Anteiso-C15:0 CoA  (cytosol)
   Genes: NODE_2_464024_465607

30. fatty-acid--CoA ligase (Iso-C15:0) (rxn10406_c0), EC 6.2.1.3
   ATP + CoA + fa3 -> AMP + PPi + Iso-C15:0 CoA  (cytosol)
   Genes: NODE_2_464024_465607

31. fatty-acid--CoA ligase (Iso-C16:0) (rxn10407_c0), EC 6.2.1.3
   ATP + CoA + fa6 -> AMP + PPi + Iso-C16:0 CoA  (cytosol)
   Genes: NODE_2_464024_465607

32. fatty-acid--CoA ligase (Iso-C17:0) (rxn10409_c0), EC 6.2.1.3
   ATP + CoA + fa11 -> AMP + PPi + Iso-C17:0 CoA  (cytosol)
   Genes: NODE_2_464024_465607

33. acyl coa transferase (c18:1(c9)) (rxn12282_c0), EC 6.2.1.3
   ATP + CoA + Oleate -> H+ + AMP + PPi + cis-octadec-9-enoyl-coa  (cytosol)
   Genes: NODE_2_464024_465607